Benzoate degradation in Campylobacter jejuni subsp. jejuni serotype HS21 (strain M1 / 99/308)
Subsystem of Path2Models BMID000000142198, a genome-scale metabolic model of Campylobacter jejuni subsp. jejuni serotype HS21 (strain M1 / 99/308). It holds 2 reactions and 2 genes.
The model assigns no subsystems; reactions are grouped by the KEGG pathway of their KEGG reaction, so a group may be only a fragment of its pathway. Arrows are two-way because the pipeline did not curate directions.

- H(+) + 2-(carboxylatomethyl)-5-oxo-2,5-dihydro-2-furoate(2-) <=> CO(2) + 5-oxo-4,5-dihydro-2-furylacetate in the intracellular. 4-Carboxymuconolactone carboxy-lyase (EC 4.1.1.44), encoded by CJM1_1495.
- (3E)-2-oxohex-3-enedioate <=> (3E)-2-oxohex-3-enedioate in the intracellular. R03966 (EC 5.3.2.-, 5.3.2.6), encoded by CJM1_0254.